Lactobacillus casei strain Z11 (Tjmoutinho/Lactobacillus): Reactions with no subsystem (part 1 of 2)
Organism: Lacticaseibacillus casei
282 reactions and 207 genes.

- H2O + N-Acyl-L-aspartate ⇌ L-Aspartate + Carboxylic acid in the cytosol. N-Acyl-L-aspartate amidohydrolase (EC 3.5.1.15), encoded by 1582__SBML_DOTNSBML_DOT__peg_._2937.
- H2O + gly-asp-L ⇌ Glycine + L-Aspartate in the cytosol. aminopeptidase (EC 3.4.13.18), encoded by 1582__SBML_DOTNSBML_DOT__peg_._1873 or (1582__SBML_DOTNSBML_DOT__peg_._1321 or 1582__SBML_DOTNSBML_DOT__peg_._982).
- H2O + Gly-Phe ⇌ Glycine + L-Phenylalanine in the cytosol. Gly-Phe aminopeptidase (EC 3.4.11.2), encoded by 1582__SBML_DOTNSBML_DOT__peg_._1873 or (1582__SBML_DOTNSBML_DOT__peg_._1321 or 1582__SBML_DOTNSBML_DOT__peg_._982).
- H2O + L-alanylglycine ⇌ Glycine + L-Alanine in the cytosol. aminopeptidase (EC 3.4.13.18), encoded by 1582__SBML_DOTNSBML_DOT__peg_._1873 or (1582__SBML_DOTNSBML_DOT__peg_._1321 or 1582__SBML_DOTNSBML_DOT__peg_._982).
- H2O + Gly-Tyr ⇌ Glycine + L-Tyrosine in the cytosol. Gly-Try aminopeptidase (EC 3.4.11.2), encoded by 1582__SBML_DOTNSBML_DOT__peg_._1873 or (1582__SBML_DOTNSBML_DOT__peg_._1321 or 1582__SBML_DOTNSBML_DOT__peg_._982).
- H2O + Gly-Gln ⇌ Glycine + L-Glutamine in the cytosol. aminopeptidase (EC 3.4.13.18), encoded by 1582__SBML_DOTNSBML_DOT__peg_._1873 or (1582__SBML_DOTNSBML_DOT__peg_._1321 or 1582__SBML_DOTNSBML_DOT__peg_._982).
- H2O + Gly-Cys ⇌ Glycine + L-Cysteine in the cytosol. Gly-Cys aminopeptidase (EC 3.4.11.2), encoded by 1582__SBML_DOTNSBML_DOT__peg_._1873 or (1582__SBML_DOTNSBML_DOT__peg_._1321 or 1582__SBML_DOTNSBML_DOT__peg_._982).
- H2O + gly-glu-L ⇌ L-Glutamate + Glycine in the cytosol. methionyl aminopeptidase, encoded by 1582__SBML_DOTNSBML_DOT__peg_._1873 or (1582__SBML_DOTNSBML_DOT__peg_._1321 or 1582__SBML_DOTNSBML_DOT__peg_._982).
- ATP + L-Glutamate + 10-Formyltetrahydrofolate → ADP + Phosphate + H+ + 10-Formyl-THF-L-glutamate in the cytosol. 10-Formyltetrahydrofolate:L-glutamate ligase (ADP-forming) (EC 6.3.2.12, 6.3.2.17), encoded by 1582__SBML_DOTNSBML_DOT__peg_._2317 and 1582__SBML_DOTNSBML_DOT__peg_._2317.
- H2O + ala-L-glu-L ⇌ L-Glutamate + L-Alanine in the cytosol. methionyl aminopeptidase, encoded by 1582__SBML_DOTNSBML_DOT__peg_._1873 or (1582__SBML_DOTNSBML_DOT__peg_._1321 or 1582__SBML_DOTNSBML_DOT__peg_._982).
- 2-Oxoglutarate + 4-Hydroxy-L-glutamate ⇌ L-Glutamate + 4-Hydroxy-2-oxoglutarate in the cytosol. 4-Hydroxy-L-glutamate:2-oxoglutarate aminotransferase (EC 2.6.1.23), encoded by 1582__SBML_DOTNSBML_DOT__peg_._532 or 1582__SBML_DOTNSBML_DOT__peg_._983.
- ATP + L-Glutamate + H+ ⇌ ADP + L-Glutamyl 1-phosphate in the cytosol. ATP:L-glutamate 1-phosphotransferase (EC 2.7.2.13), encoded by 1582__SBML_DOTNSBML_DOT__peg_._2047.
- 41.2914 ATP + 0.00793966 NAD + 0.00793966 NADP + 0.00793966 CoA + 0.00793966 FAD + 0.00793966 Pyridoxal phosphate + 0.00793966 S-Adenosyl-L-methionine + 0.261005 L-Glutamate + 0.00793966 Heme + 0.00793966 Mn2+ + 0.409331 Glycine + 0.00793966 Zn2+ + 0.267561 L-Alanine + 0.0424026 GTP + 0.323695 L-Lysine + 0.148326 L-Aspartate + 0.00793966 GSH + 0.00793966 Sulfate + 0.193398 L-Arginine + 0.0261242 CTP + 0.261005 L-Glutamine + 0.216753 L-Serine + 0.00793966 TPP + 0.00793966 Cu2+ + 0.113498 L-Methionine + 0.0282247 UTP + 0.00793966 Ca2+ + 0.0544956 L-Tryptophan + 0.176189 L-Phenylalanine + 41.257 H+ + 0.11104 L-Tyrosine + 0.056954 L-Cysteine + 0.00793966 Tetrahydrofolate + 0.00793966 Cl- + 0.34746 L-Leucine + 0.0143993 dATP + 0.00793966 Putrescine + 0.0819482 L-Histidine + 0.161028 L-Proline + 0.148326 L-Asparagine + 0.00793966 Co2+ + 0.307716 L-Valine + 0.186842 L-Threonine + 0.00793966 Calomide + 0.00793966 10-Formyltetrahydrofolate + 0.00793966 K+ + 0.00793966 Riboflavin + 0.0124751 dGTP + 0.00793966 Mg + 0.00793966 Spermidine + 0.270429 L-Isoleucine + 0.00793966 5-Methyltetrahydrofolate + 0.0124751 dCTP + 0.0143993 TTP + 0.00793966 Siroheme + 0.00180606 Bactoprenyl diphosphate + 0.00793966 Fe2+ + 0.00793966 fe3 + 0.00180606 tcam + 0.00793966 ACP + 0.00793966 2-Demethylmenaquinone 8 + 0.00793966 Menaquinone 8 + 0.00858713 phosphatidylethanolamine dioctadecanoyl + 0.00858713 Phosphatidylglycerol dioctadecanoyl + 0.00793966 Ubiquinone-8 + 0.00180606 Peptidoglycan polymer (n subunits) + 0.00180606 glycerol teichoic acid (n=45), linked, unsubstituted + 0.00180606 glycerol teichoic acid (n=45), linked, D-ala substituted + 0.00180606 glycerol teichoic acid (n=45), linked, glucose substituted + 0.00858713 Diisoheptadecanoylphosphatidylethanolamine + 0.00858713 Dianteisoheptadecanoylphosphatidylethanolamine + 0.00858713 Diisoheptadecanoylphosphatidylglycerol + 0.00858713 Dianteisoheptadecanoylphosphatidylglycerol + 0.00180606 Stearoyllipoteichoic acid (n=24), linked, unsubstituted + 0.00180606 Isoheptadecanoyllipoteichoic acid (n=24), linked, unsubstituted + 0.00180606 Anteisoheptadecanoyllipoteichoic acid (n=24), linked, unsubstituted + 0.00180606 Stearoyllipoteichoic acid (n=24), linked, glucose substituted + 0.00180606 Isoheptadecanoyllipoteichoic acid (n=24), linked, glucose substituted + 0.00180606 Anteisoheptadecanoyllipoteichoic acid (n=24), linked, glucose substituted + 0.00180606 Stearoyllipoteichoic acid (n=24), linked, N-acetyl-D-glucosamine + 0.00180606 Isoheptadecanoyllipoteichoic acid (n=24), linked, N-acetyl-D-glucosamine + 0.00180606 Anteisoheptadecanoyllipoteichoic acid (n=24), linked, N-acetyl-D-glucosamine + 0.00180606 Stearoyllipoteichoic acid (n=24), linked, D-alanine substituted + 0.00180606 Isoheptadecanoyllipoteichoic acid (n=24), linked, D-alanine substituted + 0.00180606 Anteisoheptadecanoyllipoteichoic acid (n=24), linked, D-alanine substituted + 0.00858713 Stearoylcardiolipin (B. subtilis) + 0.00858713 Isoheptadecanoylcardiolipin (B. subtilis) + 0.00858713 Anteisoheptadecanoylcardiolipin (B. subtilis) + Protein biosynthesis + DNA replication + RNA transcription → 45.354 H2O + 41.257 ADP + 41.2491 Phosphate + 0.184895 PPi + 0.00793966 Dimethylbenzimidazole + 0.00793966 Cobinamide + Biomass + 0.00793966 apo-ACP + 0.00722423 Peptidoglycan polymer (n-1 subunits) in the cytosol. GramPositiveBiomass auto biomass, no gene assigned.
- Undecaprenyl-diphospho-N-acetylmuramoyl--N-acetylglucosamine-L-ala-D-glu-meso-2-6-diaminopimeloyl-D-ala-D-ala + Peptidoglycan polymer (n-1 subunits) ⇌ Bactoprenyl diphosphate + Peptidoglycan polymer (n subunits) in the cytosol. Peptidoglycan subunit synthesis, encoded by 1582__SBML_DOTNSBML_DOT__peg_._1738 or 1582__SBML_DOTNSBML_DOT__peg_._1985 or 1582__SBML_DOTNSBML_DOT__peg_._527.
- Prenol-45n teichoic acid + Peptidoglycan polymer (n-1 subunits) → H+ + Undecaprenylphosphate + glycerol teichoic acid (n=45), linked, unsubstituted in the cytosol. Teichoic acid (unsubstituted) export (EC 3.6.3.40), no gene assigned.
- Prenol-45n teichoic acid-alanine substituted + Peptidoglycan polymer (n-1 subunits) → H+ + Undecaprenylphosphate + glycerol teichoic acid (n=45), linked, D-ala substituted in the cytosol. Teichoic acid (D-alanine substituted) export (EC 3.6.3.40), no gene assigned.
- Prenol-45n teichoic acid-glucose substituted + Peptidoglycan polymer (n-1 subunits) → H+ + Undecaprenylphosphate + glycerol teichoic acid (n=45), linked, glucose substituted in the cytosol. Teichoic acid (glucose substituted) export (EC 3.6.3.40), no gene assigned.
- H2O + ala-L-Thr-L ⇌ L-Alanine + L-Threonine in the cytosol. methionyl aminopeptidase, encoded by 1582__SBML_DOTNSBML_DOT__peg_._1873 or (1582__SBML_DOTNSBML_DOT__peg_._1321 or 1582__SBML_DOTNSBML_DOT__peg_._982).
- H2O + Ala-Gln ⇌ L-Alanine + L-Glutamine in the cytosol. aminopeptidase (EC 3.4.13.18), encoded by 1582__SBML_DOTNSBML_DOT__peg_._1873 or (1582__SBML_DOTNSBML_DOT__peg_._1321 or 1582__SBML_DOTNSBML_DOT__peg_._982).
- H2O + ala-L-asp-L ⇌ L-Alanine + L-Aspartate in the cytosol. aminopeptidase (EC 3.4.13.18), encoded by 1582__SBML_DOTNSBML_DOT__peg_._1873 or (1582__SBML_DOTNSBML_DOT__peg_._1321 or 1582__SBML_DOTNSBML_DOT__peg_._982).
- H2O + Ala-His ⇌ L-Alanine + L-Histidine in the cytosol. aminopeptidase (EC 3.4.13.18), encoded by 1582__SBML_DOTNSBML_DOT__peg_._1873 or (1582__SBML_DOTNSBML_DOT__peg_._1321 or 1582__SBML_DOTNSBML_DOT__peg_._982).
- H2O + H+ + met-L-ala-L ⇌ L-Alanine + L-Methionine in the cytosol. methionyl aminopeptidase, encoded by 1582__SBML_DOTNSBML_DOT__peg_._1873 or (1582__SBML_DOTNSBML_DOT__peg_._1321 or 1582__SBML_DOTNSBML_DOT__peg_._982).
- H2O + Gly-Met ⇌ Glycine + L-Methionine in the cytosol. aminopeptidase (EC 3.4.13.18), encoded by 1582__SBML_DOTNSBML_DOT__peg_._1873 or (1582__SBML_DOTNSBML_DOT__peg_._1321 or 1582__SBML_DOTNSBML_DOT__peg_._982).
- H2O + Gly-Leu ⇌ Glycine + L-Leucine in the cytosol. Gly-Leu aminopeptidase (EC 3.4.11.2), encoded by 1582__SBML_DOTNSBML_DOT__peg_._1873 or (1582__SBML_DOTNSBML_DOT__peg_._1321 or 1582__SBML_DOTNSBML_DOT__peg_._982).
- H2O + Glycodeoxycholate ⇌ Glycine + Deoxycholate in the cytosol. Glycodeoxycholate amidohydrolase (EC 3.5.1.24), encoded by 1582__SBML_DOTNSBML_DOT__peg_._2006.
- H2O + gly-asn-L ⇌ Glycine + L-Asparagine in the cytosol. methionyl aminopeptidase, encoded by 1582__SBML_DOTNSBML_DOT__peg_._1873 or (1582__SBML_DOTNSBML_DOT__peg_._1321 or 1582__SBML_DOTNSBML_DOT__peg_._982).
- H2O + Taurodeoxycholate ⇌ Taurine + Deoxycholate in the cytosol. Taurodeoxycholate amidohydrolase (EC 3.5.1.24), encoded by 1582__SBML_DOTNSBML_DOT__peg_._2006.
- H2O + H+ + N(alpha)-Benzyloxycarbonyl-L-leucine ⇌ CO2 + L-Leucine + Phenylcarbinol in the cytosol. N(alpha)-Benzyloxycarbonyl-L-leucine urethanehydrolase (EC 3.5.1.64), encoded by 1582__SBML_DOTNSBML_DOT__peg_._1418 or 1582__SBML_DOTNSBML_DOT__peg_._2918.
- H2O + 2 NAD + L-Histidinol ⇌ 2 NADH + 3 H+ + L-Histidine in the cytosol. L-Histidinol:NAD+ oxidoreductase (EC 1.1.1.23), encoded by 1582__SBML_DOTNSBML_DOT__peg_._740.
- ATP + L-Tyrosine + L-Cysteine + 1-deoxy-D-xylulose5-phosphate → H2O + CO2 + PPi + AMP + L-Alanine + 2 H+ + 4-Methyl-5--2-phosphoethyl-thiazole + 4-Hydroxy-benzylalcohol in the cytosol. thiazole phosphate synthesis, encoded by 1582__SBML_DOTNSBML_DOT__peg_._2279.
- H2O + O-Acylcarnitine ⇌ Carboxylic acid + H+ + Carnitine in the cytosol. O-Acylcarnitine acylhydrolase (EC 3.1.1.28), encoded by 1582__SBML_DOTNSBML_DOT__peg_._2151.
- H2O + Acyl-CoA ⇌ CoA + Carboxylic acid + 2 H+ in the cytosol. Acyl-CoA hydrolase (EC 3.1.2.18, 3.1.2.19, 3.1.2.20), encoded by 1582__SBML_DOTNSBML_DOT__peg_._1096.
- 24 UDP-glucose + Palmitoyllipoteichoic acid (n=24), linked, unsubstituted ⇌ 24 UDP + Palmitoyllipoteichoic acid (n=24), linked, glucose substituted in the cytosol. palmitoyl-lipoteichoic acid synthesis (n=24), linked, glucose substituted (EC 2.4.1.52), encoded by 1582__SBML_DOTNSBML_DOT__peg_._2147 or 1582__SBML_DOTNSBML_DOT__peg_._2148 or 1582__SBML_DOTNSBML_DOT__peg_._374.
- CoA + Myristoyl-ACP ⇌ Myristoyl-CoA + ACP in the cytosol. [Acyl-carrier-protein] acetyltransferase, encoded by 1582__SBML_DOTNSBML_DOT__peg_._393.
- CoA + H+ + Octodecanoyl-ACP ⇌ strcoa + ACP in the cytosol. stearyl-ACP:[acyl-carrier-protein] transferase (EC 2.3.1.3), encoded by 1582__SBML_DOTNSBML_DOT__peg_._393.
- CoA + 2 H+ + 13-methyl-tetra-decanoyl-ACP ⇌ fa3coa + ACP in the cytosol. 13-methyl-tetra-decanoyl-ACP:[acyl-carrier-protein] transferase (EC 2.3.1.0), encoded by 1582__SBML_DOTNSBML_DOT__peg_._393.
- 2-Methylbutyryl-CoA + ACP ⇌ CoA + H+ + 2-methylbutyryl-ACP in the cytosol. 2-methylbutanoyl-CoA:[acyl-carrier-protein] transferase (EC 2.3.1.0), encoded by 1582__SBML_DOTNSBML_DOT__peg_._393.
- Malonyl-acyl-carrierprotein- + 2-methylbutyryl-ACP → CO2 + ACP + 4-methyl-3-oxo-hexanoyl-ACP in the cytosol. 4-methyl-3-oxo-hexanoyl-ACP:malonyl-[acyl-carrier-protein] C-acyltransferase (decarboxylating) (EC 2.3.1.0), encoded by 1582__SBML_DOTNSBML_DOT__peg_._391 and 1582__SBML_DOTNSBML_DOT__peg_._396.
- Isobutyryl-CoA + ACP ⇌ CoA + H+ + isobutyryl-ACP in the cytosol. 2-methylpropionyl-CoA:[acyl-carrier-protein] transferase (EC 2.3.1.0), encoded by 1582__SBML_DOTNSBML_DOT__peg_._393.
- Malonyl-acyl-carrierprotein- + isobutyryl-ACP → CO2 + ACP + 4-methyl-3-oxo-pentanoyl-ACP in the cytosol. 2-methylpropionyl-ACP:malonyl-[acyl-carrier-protein] C-acyltransferase (decarboxylating) (EC 2.3.1.0), encoded by 1582__SBML_DOTNSBML_DOT__peg_._391 and 1582__SBML_DOTNSBML_DOT__peg_._396.
- CoA + 2 H+ + 14-methyl-hexa-decanoyl-ACP ⇌ fa12coa + ACP in the cytosol. 14-methyl-hexa-decanoyl-ACP:[acyl-carrier-protein] transferase (EC 2.3.1.0), encoded by 1582__SBML_DOTNSBML_DOT__peg_._393.
- Glycerol-3-phosphate + fa12coa → CoA + 1-anteisoheptadecanoyl-sn-glycerol 3-phosphate in the cytosol. anteisoheptadecanoyl-glycerol-3-phosphate O-acyltransferase (EC 2.3.1.15), no gene assigned.
- fa12coa + 1-anteisoheptadecanoyl-sn-glycerol 3-phosphate → CoA + H+ + 1,2-dianteisoheptadecanoyl-sn-glycerol 3-phosphate in the cytosol. anteisoheptadecanoyl-1-acylglycerol-3-phosphate O-acyltransferase (EC 2.3.1.51), no gene assigned.
- ATP + 1,2-Dianteisoheptadecanoyl-sn-glycerol ⇌ ADP + 1,2-dianteisoheptadecanoyl-sn-glycerol 3-phosphate in the cytosol. anteisoheptadecanoyl-Diacylglycerol kinase (EC 2.7.1.107), encoded by 1582__SBML_DOTNSBML_DOT__peg_._1537.
- CTP + 1,2-dianteisoheptadecanoyl-sn-glycerol 3-phosphate ⇌ PPi + H+ + CDP-1,2-dianteisoheptadecanoylglycerol in the cytosol. anteisoheptadecanoyl-phosphatidate cytidylyltransferase (EC 2.7.7.41), encoded by 1582__SBML_DOTNSBML_DOT__peg_._1386.
- Glycerol-3-phosphate + CDP-1,2-dianteisoheptadecanoylglycerol ⇌ CMP + Dianteisoheptadecanoylphosphatidylglycerophosphate in the cytosol. anteisoheptadecanoyl-CDPdiacylglycerol:sn-glycerol-3-phosphate 3-phosphatidyltransferase (EC 2.7.8.5), encoded by 1582__SBML_DOTNSBML_DOT__peg_._2164.
- H2O + Dianteisoheptadecanoylphosphatidylglycerophosphate → Phosphate + H+ + Dianteisoheptadecanoylphosphatidylglycerol in the cytosol. anteisoheptadecanoyl-Phosphatidylglycerophosphate phosphohydrolase (EC 3.1.3.27), no gene assigned.
- 2 Dianteisoheptadecanoylphosphatidylglycerol → Glycerol + Anteisoheptadecanoylcardiolipin (B. subtilis) in the cytosol. anteisoheptadecanoyl-cardiolipin synthase, no gene assigned.
- H2O + Glycerophosphoglycerol ⇌ H+ + Glycerol-3-phosphate + Glycerol in the cytosol. Glycerophosphodiester phosphodiesterase (Glycerophosphoglycerol) (EC 3.1.4.46), encoded by 1582__SBML_DOTNSBML_DOT__peg_._1746 or 1582__SBML_DOTNSBML_DOT__peg_._1981.
- Glycerol-3-phosphate + CDP-1,2-diisopentadecanoylglycerol ⇌ CMP + Diisopentadecanoylphosphatidylglycerophosphate in the cytosol. isopentadecanoyl-CDPdiacylglycerol:sn-glycerol-3-phosphate 3-phosphatidyltransferase (EC 2.7.8.5), encoded by 1582__SBML_DOTNSBML_DOT__peg_._2164.
- Glycerol-3-phosphate + CDP-1,2-dianteisopentadecanoylglycerol ⇌ CMP + Dianteisopentadecanoylphosphatidylglycerophosphate in the cytosol. anteisopentadecanoyl-CDPdiacylglycerol:sn-glycerol-3-phosphate 3-phosphatidyltransferase (EC 2.7.8.5), encoded by 1582__SBML_DOTNSBML_DOT__peg_._2164.
- Glycerol-3-phosphate + CDP-1,2-dihexadecanoylglycerol ⇌ CMP + Phosphatidylglycerophosphate dihexadecanoyl in the cytosol. Phosphatidylglycerol synthase (n-C16:0) (EC 2.7.8.5), encoded by 1582__SBML_DOTNSBML_DOT__peg_._2164.
- Glycerol-3-phosphate + CDP-1,2-dioctadec-11-enoylglycerol ⇌ CMP + Phosphatidylglycerophosphate dioctadec-11-enoyl in the cytosol. Phosphatidylglycerol synthase (n-C18:1) (EC 2.7.8.5), encoded by 1582__SBML_DOTNSBML_DOT__peg_._2164.
- Glycerol-3-phosphate + CDP-1,2-diisohexadecanoylglycerol ⇌ CMP + Diisohexadecanoylphosphatidylglycerophosphate in the cytosol. isohexadecanoyl-CDPdiacylglycerol:sn-glycerol-3-phosphate 3-phosphatidyltransferase (EC 2.7.8.5), encoded by 1582__SBML_DOTNSBML_DOT__peg_._2164.
- Glycerol-3-phosphate + Menaquinone 8 → Glycerone-phosphate + Menaquinol 8 in the cytosol. glycerol-3-phosphate dehydrogenase (menaquinone-8) (EC 1.1.99.5), encoded by 1582__SBML_DOTNSBML_DOT__peg_._673.
- Glycerol-3-phosphate + CDP-1,2-dioctadecanoylglycerol ⇌ CMP + Phosphatidylglycerophosphate dioctadecanoyl in the cytosol. Phosphatidylglycerol synthase (n-C18:0) (EC 2.7.8.5), encoded by 1582__SBML_DOTNSBML_DOT__peg_._2164.
- Glycerol-3-phosphate + CDP-1,2-ditetradec-7-enoylglycerol ⇌ CMP + Phosphatidylglycerophosphate ditetradec-7-enoyl in the cytosol. Phosphatidylglycerol synthase (n-C14:1) (EC 2.7.8.5), encoded by 1582__SBML_DOTNSBML_DOT__peg_._2164.
- Glycerol-3-phosphate + CDP-1,2-ditetradecanoylglycerol ⇌ CMP + Phosphatidylglycerophosphate ditetradecanoyl in the cytosol. Phosphatidylglycerol synthase (n-C14:0) (EC 2.7.8.5), encoded by 1582__SBML_DOTNSBML_DOT__peg_._2164.
- Glycerol-3-phosphate + CDP-1,2-diisoheptadecanoylglycerol ⇌ CMP + Diisoheptadecanoylphosphatidylglycerophosphate in the cytosol. isoheptadecanoyl-CDPdiacylglycerol:sn-glycerol-3-phosphate 3-phosphatidyltransferase (EC 2.7.8.5), encoded by 1582__SBML_DOTNSBML_DOT__peg_._2164.
- H2O + Diisoheptadecanoylphosphatidylglycerophosphate → Phosphate + H+ + Diisoheptadecanoylphosphatidylglycerol in the cytosol. isoheptadecanoyl-Phosphatidylglycerophosphate phosphohydrolase (EC 3.1.3.27), no gene assigned.
- 2 Diisoheptadecanoylphosphatidylglycerol → Glycerol + Isoheptadecanoylcardiolipin (B. subtilis) in the cytosol. isoheptadecanoyl-cardiolipin synthase, no gene assigned.
- Glycerol-3-phosphate + CDP-1,2-diisotetradecanoylglycerol ⇌ CMP + Diisotetradecanoylphosphatidylglycerophosphate in the cytosol. isotetradecanoyl-CDPdiacylglycerol:sn-glycerol-3-phosphate 3-phosphatidyltransferase (EC 2.7.8.5), encoded by 1582__SBML_DOTNSBML_DOT__peg_._2164.
- Glycerol-3-phosphate + CDP-1,2-didodecanoylglycerol ⇌ CMP + Phosphatidylglycerophosphate didodecanoyl in the cytosol. Phosphatidylglycerol synthase (n-C12:0) (EC 2.7.8.5), encoded by 1582__SBML_DOTNSBML_DOT__peg_._2164.
- Glycerol-3-phosphate + CDP-1,2-dihexadec-9-enoylglycerol ⇌ CMP + Phosphatidylglycerophosphate dihexadec-9-enoyl in the cytosol. Phosphatidylglycerol synthase (n-C16:1) (EC 2.7.8.5), encoded by 1582__SBML_DOTNSBML_DOT__peg_._2164.
- H+ + Glycerol-3-phosphate + ocdca → H2O + 1-octadecanoyl-sn-glycerol 3-phosphate in the cytosol. Lysophospholipase L1 (2-acylglycerophosphotidate, n-C18:0) (periplasm) (EC 3.1.1.5), no gene assigned.
- 2 H+ + ocdca + 1-octadecanoyl-sn-glycerol 3-phosphate → H2O + 1,2-dioctadecanoyl-sn-glycerol 3-phosphate in the cytosol. Phospholipase A2 (phosphatidate, n-C18:0) (periplasm) (EC 3.1.1.4), no gene assigned.
- CTP + 1,2-dioctadecanoyl-sn-glycerol 3-phosphate ⇌ PPi + H+ + CDP-1,2-dioctadecanoylglycerol in the cytosol. CDP-diacylglycerol synthetase (n-C18:0) (EC 2.7.7.41), encoded by 1582__SBML_DOTNSBML_DOT__peg_._1386.
- ATP + 1,2-Diacyl-sn-glycerol dioctadecanoyl ⇌ ADP + 1,2-dioctadecanoyl-sn-glycerol 3-phosphate in the cytosol. diacylglycerol kinase (n-C18:0) (EC 2.7.1.107), encoded by 1582__SBML_DOTNSBML_DOT__peg_._1537.
- Glycerol-3-phosphate + fa11coa → CoA + 1-isoheptadecanoyl-sn-glycerol 3-phosphate in the cytosol. isoheptadecanoyl-glycerol-3-phosphate O-acyltransferase (EC 2.3.1.15), no gene assigned.
- fa11coa + 1-isoheptadecanoyl-sn-glycerol 3-phosphate → CoA + H+ + 1,2-diisoheptadecanoyl-sn-glycerol 3-phosphate in the cytosol. isoheptadecanoyl-1-acylglycerol-3-phosphate O-acyltransferase (EC 2.3.1.51), no gene assigned.
- ATP + 1,2-Diisoheptadecanoyl-sn-glycerol ⇌ ADP + 1,2-diisoheptadecanoyl-sn-glycerol 3-phosphate in the cytosol. isoheptadecanoyl-Diacylglycerol kinase (EC 2.7.1.107), encoded by 1582__SBML_DOTNSBML_DOT__peg_._1537.
- CTP + 1,2-diisoheptadecanoyl-sn-glycerol 3-phosphate ⇌ PPi + H+ + CDP-1,2-diisoheptadecanoylglycerol in the cytosol. isoheptadecanoyl-phosphatidate cytidylyltransferase (EC 2.7.7.41), encoded by 1582__SBML_DOTNSBML_DOT__peg_._1386.
- L-Serine + CDP-1,2-diisoheptadecanoylglycerol → CMP + 2 H+ + Diisoheptadecanoylphosphatidylserine in the cytosol. isoheptadecanoyl-CDPdiacylglycerol-serine O-phosphatidyltransferase (EC 2.7.8.8), no gene assigned.
- 2 H+ + Diisoheptadecanoylphosphatidylserine → CO2 + Diisoheptadecanoylphosphatidylethanolamine in the cytosol. isoheptadecanoyl-phosphatidylserine decarboxylase (EC 4.1.1.65), no gene assigned.
- L-Serine + CDP-1,2-dianteisoheptadecanoylglycerol → CMP + 2 H+ + Dianteisoheptadecanoylphosphatidylserine in the cytosol. anteisoheptadecanoyl-CDPdiacylglycerol-serine O-phosphatidyltransferase (EC 2.7.8.8), no gene assigned.
- 2 H+ + Dianteisoheptadecanoylphosphatidylserine → CO2 + Dianteisoheptadecanoylphosphatidylethanolamine in the cytosol. anteisoheptadecanoyl-phosphatidylserine decarboxylase (EC 4.1.1.65), no gene assigned.
- CoA + 2 H+ + 12-methyl-tetra-decanoyl-ACP ⇌ fa4coa + ACP in the cytosol. 12-methyl-tetra-decanoyl-ACP:[acyl-carrier-protein] transferase (EC 2.3.1.0), encoded by 1582__SBML_DOTNSBML_DOT__peg_._393.
- CoA + 2 H+ + 12-methyl-tridecanoyl-ACP ⇌ fa1coa + ACP in the cytosol. 12-methyl-tridecanoyl-ACP:[acyl-carrier-protein] transferase (EC 2.3.1.0), encoded by 1582__SBML_DOTNSBML_DOT__peg_._393.
- CoA + 2 H+ + 15-methyl-hexa-decanoyl-ACP ⇌ fa11coa + ACP in the cytosol. 15-methyl-hexa-decanoyl-ACP:[acyl-carrier-protein] transferase (EC 2.3.1.0), encoded by 1582__SBML_DOTNSBML_DOT__peg_._393.
- CoA + 2 H+ + 14-methyl-pentadecanoyl-ACP ⇌ fa6coa + ACP in the cytosol. 14-methyl-pentadecanoyl-ACP:[acyl-carrier-protein] transferase (EC 2.3.1.0), encoded by 1582__SBML_DOTNSBML_DOT__peg_._393.
- Isovaleryl-CoA + ACP ⇌ CoA + H+ + isovaleryl-ACP in the cytosol. 3-methylbutanoyl-CoA:[acyl-carrier-protein] transferase (EC 2.3.1.0), encoded by 1582__SBML_DOTNSBML_DOT__peg_._393.
- Malonyl-acyl-carrierprotein- + isovaleryl-ACP → CO2 + ACP + 5-methyl-3-oxo-hexanoyl-ACP in the cytosol. 3-methylbutanoyl-ACP:malonyl-[acyl-carrier-protein] C-acyltransferase (decarboxylating) (EC 2.3.1.0), encoded by 1582__SBML_DOTNSBML_DOT__peg_._391 and 1582__SBML_DOTNSBML_DOT__peg_._396.
- NADPH + H+ + 5-methyl-3-oxo-hexanoyl-ACP → NADP + 5-methyl-3-hydroxy-hexanoyl-ACP in the cytosol. 5-methyl-3-oxo-hexanoyl-ACP:NADP+ oxidoreductase (EC 1.1.1.0), no gene assigned.
- 5-methyl-3-hydroxy-hexanoyl-ACP → H2O + 5-methyl-trans-hex-2-enoyl-ACP in the cytosol. 5-methyl-3-hydroxy-hexanoyl-ACP hydro-lyase (EC 4.2.1.0), no gene assigned.
- NADPH + H+ + 5-methyl-trans-hex-2-enoyl-ACP → NADP + 5-methyl-hexanoyl-ACP in the cytosol. 5-methyl-trans-hex-2-enoyl-ACP:NADP+ oxidoreductase (A-specific) (EC 1.3.1.0), no gene assigned.
- Malonyl-acyl-carrierprotein- + 5-methyl-hexanoyl-ACP → CO2 + ACP + 7-methyl-3-oxo-octanoyl-ACP in the cytosol. 5-methyl-hexanoyl-ACP:malonyl-[acyl-carrier-protein] C-acyltransferase (decarboxylating) (EC 2.3.1.0), encoded by 1582__SBML_DOTNSBML_DOT__peg_._391 and 1582__SBML_DOTNSBML_DOT__peg_._396.
- NADPH + H+ + 7-methyl-3-oxo-octanoyl-ACP → NADP + 7-methyl-3-hydroxy-octanoyl-ACP in the cytosol. 7-methyl-3-oxo-octanoyl-ACP:NADP+ oxidoreductase (EC 1.1.1.0), no gene assigned.
- 7-methyl-3-hydroxy-octanoyl-ACP → H2O + 7-methyl-trans-oct-2-enoyl-ACP in the cytosol. 7-methyl-3-hydroxy-octanoyl-ACP hydro-lyase (EC 4.2.1.0), no gene assigned.
- NADPH + H+ + 7-methyl-trans-oct-2-enoyl-ACP → NADP + 7-methyl-octanoyl-ACP in the cytosol. 7-methyl-trans-oct-2-enoyl-ACP:NADP+ oxidoreductase (A-specific) (EC 1.3.1.0), no gene assigned.
- Malonyl-acyl-carrierprotein- + 7-methyl-octanoyl-ACP → CO2 + ACP + 9-methyl-3-oxo-decanoyl-ACP in the cytosol. 7-methyl-octanoyl-ACP:malonyl-[acyl-carrier-protein] C-acyltransferase (decarboxylating) (EC 2.3.1.0), encoded by 1582__SBML_DOTNSBML_DOT__peg_._391 and 1582__SBML_DOTNSBML_DOT__peg_._396.
- NADPH + H+ + 9-methyl-3-oxo-decanoyl-ACP → NADP + 9-methyl-3-hydroxy-decanoyl-ACP in the cytosol. 9-methyl-3-oxo-decanoyl-ACP:NADP+ oxidoreductase (EC 1.1.1.0), no gene assigned.
- 9-methyl-3-hydroxy-decanoyl-ACP → H2O + 9-methyl-trans-dec-2-enoyl-ACP in the cytosol. 9-methyl-3-hydroxy-decanoyl-ACP hydro-lyase (EC 4.2.1.0), no gene assigned.
- NADPH + H+ + 9-methyl-trans-dec-2-enoyl-ACP → NADP + 9-methyl-decanoyl-ACP in the cytosol. 9-methyl-trans-dec-2-enoyl-ACP:NADP+ oxidoreductase (A-specific) (EC 1.3.1.0), no gene assigned.
- Malonyl-acyl-carrierprotein- + 9-methyl-decanoyl-ACP → CO2 + ACP + 11-methyl-3-oxo-dodecanoyl-ACP in the cytosol. 9-methyl-decanoyl-ACP:malonyl-[acyl-carrier-protein] C-acyltransferase (decarboxylating) (EC 2.3.1.0), encoded by 1582__SBML_DOTNSBML_DOT__peg_._391 and 1582__SBML_DOTNSBML_DOT__peg_._396.
- NADPH + H+ + 11-methyl-3-oxo-dodecanoyl-ACP → NADP + 11-methyl-3-hydroxy-dodecanoyl-ACP in the cytosol. 11-methyl-3-oxo-dodecanoyl-ACP:NADP+ oxidoreductase (EC 1.1.1.0), no gene assigned.
- 11-methyl-3-hydroxy-dodecanoyl-ACP → H2O + 11-methyl-trans-dodec-2-enoyl-ACP in the cytosol. 11-methyl-3-hydroxy-dodecanoyl-ACP hydro-lyase (EC 4.2.1.0), no gene assigned.
- NADPH + H+ + 11-methyl-trans-dodec-2-enoyl-ACP → NADP + 11-methyl-dodecanoyl-ACP in the cytosol. 11-methyl-trans-dodec-2-enoyl-ACP:NADP+ oxidoreductase (A-specific) (EC 1.3.1.0), no gene assigned.
- Malonyl-acyl-carrierprotein- + 11-methyl-dodecanoyl-ACP → CO2 + ACP + 13-methyl-3-oxo-tetra-decanoyl-ACP in the cytosol. 11-methyl-dodecanoyl-ACP:malonyl-[acyl-carrier-protein] C-acyltransferase (decarboxylating) (EC 2.3.1.0), encoded by 1582__SBML_DOTNSBML_DOT__peg_._391 and 1582__SBML_DOTNSBML_DOT__peg_._396.
- NADPH + H+ + 13-methyl-3-oxo-tetra-decanoyl-ACP → NADP + 13-methyl-3-hydroxy-tetra-decanoyl-ACP in the cytosol. 13-methyl-3-oxo-tetra-decanoyl-ACP:NADP+ oxidoreductase (EC 1.1.1.0), no gene assigned.
- 13-methyl-3-hydroxy-tetra-decanoyl-ACP → H2O + 13-methyl-trans-tetra-dec-2-enoyl-ACP in the cytosol. 13-methyl-3-hydroxy-tetra-decanoyl-ACP hydro-lyase (EC 4.2.1.0), no gene assigned.
- NADPH + H+ + 13-methyl-trans-tetra-dec-2-enoyl-ACP → NADP + 13-methyl-tetra-decanoyl-ACP in the cytosol. 13-methyl-trans-tetra-dec-2-enoyl-ACP:NADP+ oxidoreductase (A-specific) (EC 1.3.1.0), no gene assigned.
- Malonyl-acyl-carrierprotein- + 13-methyl-tetra-decanoyl-ACP → CO2 + ACP + 15-methyl-3-oxo-hexa-decanoyl-ACP in the cytosol. 13-methyl-tetra-decanoyl-ACP:malonyl-[acyl-carrier-protein] C-acyltransferase (decarboxylating) (EC 2.3.1.0), encoded by 1582__SBML_DOTNSBML_DOT__peg_._391 and 1582__SBML_DOTNSBML_DOT__peg_._396.
- NADPH + H+ + 15-methyl-3-oxo-hexa-decanoyl-ACP → NADP + 15-methyl-3-hydroxy-hexa-decanoyl-ACP in the cytosol. 15-methyl-3-oxo-hexa-decanoyl-ACP:NADP+ oxidoreductase (EC 1.1.1.0), no gene assigned.
- 15-methyl-3-hydroxy-hexa-decanoyl-ACP → H2O + 15-methyl-trans-hexa-dec-2-enoyl-ACP in the cytosol. 15-methyl-3-hydroxy-hexa-decanoyl-ACP hydro-lyase (EC 4.2.1.0), no gene assigned.
- NADPH + H+ + 15-methyl-trans-hexa-dec-2-enoyl-ACP → NADP + 15-methyl-hexa-decanoyl-ACP in the cytosol. 15-methyl-trans-hexa-dec-2-enoyl-ACP:NADP+ oxidoreductase (A-specific) (EC 1.3.1.0), no gene assigned.
- NADPH + H+ + 4-methyl-3-oxo-hexanoyl-ACP → NADP + 4-methyl-3-hydroxy-hexanoyl-ACP in the cytosol. 4-methyl-3-oxo-hexanoyl-ACP:NADP+ oxidoreductase (EC 1.1.1.0), no gene assigned.
- 4-methyl-3-hydroxy-hexanoyl-ACP → H2O + 4-methyl-trans-hex-2-enoyl-ACP in the cytosol. 4-methyl-3-hydroxy-hexanoyl-ACP hydro-lyase (EC 4.2.1.0), no gene assigned.
- NADPH + H+ + 4-methyl-trans-hex-2-enoyl-ACP → NADP + 4-methyl-hexanoyl-ACP in the cytosol. 4-methyl-trans-hex-2-enoyl-ACP:NADP+ oxidoreductase (A-specific) (EC 1.3.1.0), no gene assigned.
- Malonyl-acyl-carrierprotein- + 4-methyl-hexanoyl-ACP → CO2 + ACP + 6-methyl-3-oxo-octanoyl-ACP in the cytosol. 4-methyl-hexanoyl-ACP:malonyl-[acyl-carrier-protein] C-acyltransferase (decarboxylating) (EC 2.3.1.0), encoded by 1582__SBML_DOTNSBML_DOT__peg_._391 and 1582__SBML_DOTNSBML_DOT__peg_._396.
- NADPH + H+ + 6-methyl-3-oxo-octanoyl-ACP → NADP + 6-methyl-3-hydroxy-octanoyl-ACP in the cytosol. 6-methyl-3-oxo-octanoyl-ACP:NADP+ oxidoreductase (EC 1.1.1.0), no gene assigned.
- 6-methyl-3-hydroxy-octanoyl-ACP → H2O + 6-methyl-trans-oct-2-enoyl-ACP in the cytosol. 6-methyl-3-hydroxy-octanoyl-ACP hydro-lyase (EC 4.2.1.0), no gene assigned.
- NADPH + H+ + 6-methyl-trans-oct-2-enoyl-ACP → NADP + 6-methyl-octanoyl-ACP in the cytosol. 6-methyl-trans-oct-2-enoyl-ACP:NADP+ oxidoreductase (A-specific) (EC 1.3.1.0), no gene assigned.
- Malonyl-acyl-carrierprotein- + 6-methyl-octanoyl-ACP → CO2 + ACP + 8-methyl-3-oxo-decanoyl-ACP in the cytosol. 6-methyl-octanoyl-ACP:malonyl-[acyl-carrier-protein] C-acyltransferase (decarboxylating) (EC 2.3.1.0), encoded by 1582__SBML_DOTNSBML_DOT__peg_._391 and 1582__SBML_DOTNSBML_DOT__peg_._396.
- NADPH + H+ + 8-methyl-3-oxo-decanoyl-ACP → NADP + 8-methyl-3-hydroxy-decanoyl-ACP in the cytosol. 8-methyl-3-oxo-decanoyl-ACP:NADP+ oxidoreductase (EC 1.1.1.0), no gene assigned.
- 8-methyl-3-hydroxy-decanoyl-ACP → H2O + 8-methyl-trans-dec-2-enoyl-ACP in the cytosol. 8-methyl-3-hydroxy-decanoyl-ACP hydro-lyase (EC 4.2.1.0), no gene assigned.
- NADPH + H+ + 8-methyl-trans-dec-2-enoyl-ACP → NADP + 8-methyl-decanoyl-ACP in the cytosol. 8-methyl-trans-dec-2-enoyl-ACP:NADP+ oxidoreductase (A-specific) (EC 1.3.1.0), no gene assigned.
- Malonyl-acyl-carrierprotein- + 8-methyl-decanoyl-ACP → CO2 + ACP + 10-methyl-3-oxo-dodecanoyl-ACP in the cytosol. 8-methyl-decanoyl-ACP:malonyl-[acyl-carrier-protein] C-acyltransferase (decarboxylating) (EC 2.3.1.0), encoded by 1582__SBML_DOTNSBML_DOT__peg_._391 and 1582__SBML_DOTNSBML_DOT__peg_._396.
- NADPH + H+ + 10-methyl-3-oxo-dodecanoyl-ACP → NADP + 10-methyl-3-hydroxy-dodecanoyl-ACP in the cytosol. 10-methyl-3-oxo-dodecanoyl-ACP:NADP+ oxidoreductase (EC 1.1.1.0), no gene assigned.
- 10-methyl-3-hydroxy-dodecanoyl-ACP → H2O + 10-methyl-trans-dodec-2-enoyl-ACP in the cytosol. 10-methyl-3-hydroxy-dodecanoyl-ACP hydro-lyase (EC 4.2.1.0), no gene assigned.
- NADPH + H+ + 10-methyl-trans-dodec-2-enoyl-ACP → NADP + 10-methyl-dodecanoyl-ACP in the cytosol. 10-methyl-trans-dodec-2-enoyl-ACP:NADP+ oxidoreductase (A-specific) (EC 1.3.1.0), no gene assigned.
- Malonyl-acyl-carrierprotein- + 10-methyl-dodecanoyl-ACP → CO2 + ACP + 12-methyl-3-oxo-tetra-decanoyl-ACP in the cytosol. 10-methyl-dodecanoyl-ACP:malonyl-[acyl-carrier-protein] C-acyltransferase (decarboxylating) (EC 2.3.1.0), encoded by 1582__SBML_DOTNSBML_DOT__peg_._391 and 1582__SBML_DOTNSBML_DOT__peg_._396.
- NADPH + H+ + 12-methyl-3-oxo-tetra-decanoyl-ACP → NADP + 12-methyl-3-hydroxy-tetra-decanoyl-ACP in the cytosol. 12-methyl-3-oxo-tetra-decanoyl-ACP:NADP+ oxidoreductase (EC 1.1.1.0), no gene assigned.
- 12-methyl-3-hydroxy-tetra-decanoyl-ACP → H2O + 12-methyl-trans-tetra-dec-2-enoyl-ACP in the cytosol. 12-methyl-3-hydroxy-tetra-decanoyl-ACP hydro-lyase (EC 4.2.1.0), no gene assigned.
- NADPH + H+ + 12-methyl-trans-tetra-dec-2-enoyl-ACP → NADP + 12-methyl-tetra-decanoyl-ACP in the cytosol. 12-methyl-trans-tetra-dec-2-enoyl-ACP:NADP+ oxidoreductase (A-specific) (EC 1.3.1.0), no gene assigned.
- Malonyl-acyl-carrierprotein- + 12-methyl-tetra-decanoyl-ACP → CO2 + ACP + 14-methyl-3-oxo-hexa-decanoyl-ACP in the cytosol. 12-methyl-tetra-decanoyl-ACP:malonyl-[acyl-carrier-protein] C-acyltransferase (decarboxylating) (EC 2.3.1.0), encoded by 1582__SBML_DOTNSBML_DOT__peg_._391 and 1582__SBML_DOTNSBML_DOT__peg_._396.
- NADPH + H+ + 14-methyl-3-oxo-hexa-decanoyl-ACP → NADP + 14-methyl-3-hydroxy-hexa-decanoyl-ACP in the cytosol. 14-methyl-3-oxo-hexa-decanoyl-ACP:NADP+ oxidoreductase (EC 1.1.1.0), no gene assigned.
- 14-methyl-3-hydroxy-hexa-decanoyl-ACP → H2O + 14-methyl-trans-hexa-dec-2-enoyl-ACP in the cytosol. 14-methyl-3-hydroxy-hexa-decanoyl-ACP hydro-lyase (EC 4.2.1.0), no gene assigned.
- NADPH + H+ + 14-methyl-trans-hexa-dec-2-enoyl-ACP → NADP + 14-methyl-hexa-decanoyl-ACP in the cytosol. 14-methyl-trans-hexa-dec-2-enoyl-ACP:NADP+ oxidoreductase (A-specific) (EC 1.3.1.0), no gene assigned.
- → DNA replication in the cytosol. DNA replication, encoded by (1582__SBML_DOTNSBML_DOT__peg_._1264 or 1582__SBML_DOTNSBML_DOT__peg_._1266 or 1582__SBML_DOTNSBML_DOT__peg_._872) and (1582__SBML_DOTNSBML_DOT__peg_._1716 or 1582__SBML_DOTNSBML_DOT__peg_._93) and 1582__SBML_DOTNSBML_DOT__peg_._1051 and 1582__SBML_DOTNSBML_DOT__peg_._1256 and 1582__SBML_DOTNSBML_DOT__peg_._1257 and 1582__SBML_DOTNSBML_DOT__peg_._1261 and 1582__SBML_DOTNSBML_DOT__peg_._1262 and 1582__SBML_DOTNSBML_DOT__peg_._1339 and 1582__SBML_DOTNSBML_DOT__peg_._1360 and 1582__SBML_DOTNSBML_DOT__peg_._1492 and 1582__SBML_DOTNSBML_DOT__peg_._1498 and 1582__SBML_DOTNSBML_DOT__peg_._767 and 1582__SBML_DOTNSBML_DOT__peg_._768 and 1582__SBML_DOTNSBML_DOT__peg_._776 and 1582__SBML_DOTNSBML_DOT__peg_._796 and 1582__SBML_DOTNSBML_DOT__peg_._807 and 1582__SBML_DOTNSBML_DOT__peg_._808 and 1582__SBML_DOTNSBML_DOT__peg_._815 and 1582__SBML_DOTNSBML_DOT__peg_._846.
- ATP + Guanidinoethyl methyl phosphate ⇌ ADP + H+ + N'-Phosphoguanidinoethyl methyl phosphate in the cytosol. ATP:guanidinoethyyl-methyl-phosphate phosphotransferase (EC 2.7.3.7), encoded by 1582__SBML_DOTNSBML_DOT__peg_._2714.
- ATP + H+ + ribose-5-phosphate ⇌ ADP + Ribose 1,5-bisphosphate in the cytosol. ATP:D-ribose-5-phosphate 1-phosphotransferase (EC 2.7.1.18), encoded by 1582__SBML_DOTNSBML_DOT__peg_._1165.
- 24 UDP-glucose + Isopentadecanoyllipoteichoic acid (n=24), linked, unsubstituted ⇌ 24 UDP + Isopentadecanoyllipoteichoic acid (n=24), linked, glucose substituted in the cytosol. isopentadecanoyl-lipoteichoic acid synthesis (n=24), linked, glucose substituted (EC 2.4.1.52), encoded by 1582__SBML_DOTNSBML_DOT__peg_._2147 or 1582__SBML_DOTNSBML_DOT__peg_._2148 or 1582__SBML_DOTNSBML_DOT__peg_._374.
- CMP-N-acetylneuraminate + GT1a ⇌ CMP + H+ + GQ1 in the cytosol. rxn03463 (EC 2.4.99.8), encoded by 1582__SBML_DOTNSBML_DOT__peg_._1328.
- Neu5Ac + GT1b ⇌ H2O + GQ1 in the cytosol. Acylneuraminyl hydrolase (EC 3.2.1.18), encoded by 1582__SBML_DOTNSBML_DOT__peg_._1005.
- H2O + LACT ⇌ D-Glucose + Galactose in the cytosol. Lactose galactohydrolase (EC 3.2.1.108, 3.2.1.23), encoded by 1582__SBML_DOTNSBML_DOT__peg_._989 or 1582__SBML_DOTNSBML_DOT__peg_._989.
- H2O + Maltopentaose ⇌ D-Glucose + Maltotetraose in the cytosol. Maltodextrin glucosidase (maltopentaose), encoded by 1582__SBML_DOTNSBML_DOT__peg_._1855 or 1582__SBML_DOTNSBML_DOT__peg_._2035.
- H2O + Maltohexaose ⇌ D-Glucose + Maltopentaose in the cytosol. Maltodextrin glucosidase (maltohexaose), encoded by 1582__SBML_DOTNSBML_DOT__peg_._1855 or 1582__SBML_DOTNSBML_DOT__peg_._2035.
- H2O + Maltotetraose ⇌ D-Glucose + Amylotriose in the cytosol. Maltodextrin glucosidase (maltotetraose), encoded by 1582__SBML_DOTNSBML_DOT__peg_._1855 or 1582__SBML_DOTNSBML_DOT__peg_._2035.
- D-Glucose ⇌ D-Fructose in the cytosol. D-glucose aldose-ketose-isomerase (EC 5.3.1.5), encoded by 1582__SBML_DOTNSBML_DOT__peg_._1993.
- H2O + Maltoheptaose ⇌ D-Glucose + Maltohexaose in the cytosol. Maltodextrin glucosidase (maltoheptaose), encoded by 1582__SBML_DOTNSBML_DOT__peg_._1855 or 1582__SBML_DOTNSBML_DOT__peg_._2035.
- H2O + alpha-Methyl-D-glucoside ⇌ D-Glucose + Methanol in the cytosol. beta-glucosidase (methyl-alpha-D-glucoside) (EC 3.2.1.21), encoded by 1582__SBML_DOTNSBML_DOT__peg_._1005.
- H2O + beta-Methylglucoside ⇌ D-Glucose + Methanol in the cytosol. beta-glucosidase (EC 3.2.1.21), encoded by 1582__SBML_DOTNSBML_DOT__peg_._1005.
- H2O + GA1 ⇌ Galactose + GA2 in the cytosol. Gal-beta1->3GalNAc-beta1->4Gal-beta1->4Glc-beta1->1'Cer galactohydrolase (EC 3.2.1.23), encoded by 1582__SBML_DOTNSBML_DOT__peg_._989.